KBase model GCF_000147835.2: genome-scale metabolic model of Sphingobium chlorophenolicum L-1

The model has 1140 reactions, 1067 metabolites and 937 genes. Metabolites by compartment: cytosol 986, extracellular space 81.
The model file names no subsystems; reactions are grouped by the subsystem or pathway that their identifiers have in BiGG, VMH, KEGG or MetaCyc, so a group may be only a fragment of its pathway.

Subsystems (reactions, genes):
- Reactions with no subsystem: 202, 292
- Glycerophospholipid metabolism: 91, 15
- Exchange and demand reactions: 84, 0
- Transport: 60, 40
- Porphyrin and chlorophyll metabolism: 37, 28
- Purine metabolism: 36, 32
- Pyrimidine metabolism: 34, 34
- Fatty acid biosynthesis: 29, 80
- Cysteine and methionine metabolism: 25, 23
- Arginine and proline metabolism: 24, 32
- Valine, leucine and isoleucine degradation: 23, 85
- Glycine, serine and threonine metabolism: 21, 27
- Phenylalanine, tyrosine and tryptophan biosynthesis: 20, 21
- Glycolysis / Gluconeogenesis: 19, 49
- Fatty acid elongation: 18, 71
- Lipopolysaccharide biosynthesis: 18, 4
- Alanine, aspartate and glutamate metabolism: 15, 20
- Ubiquinone and other terpenoid-quinone biosynthesis: 15, 12
- Glyoxylate and dicarboxylate metabolism: 15, 29
- Transport, Inner Membrane: 14, 16
- Folate biosynthesis: 13, 11
- Terpenoid backbone biosynthesis: 13, 8
- Inorganic Ion Transport and Metabolism: 11, 13
- Citrate cycle (TCA cycle): 11, 10
- Pantothenate and CoA biosynthesis: 11, 9
- Histidine metabolism: 11, 25
- Oxidative Phosphorylation: 11, 22
- Pentose phosphate pathway: 11, 13
- Pyruvate metabolism: 10, 13
- Lipopolysaccharide Biosynthesis / Recycling: 10, 0
- Riboflavin metabolism: 9, 7
- Nicotinate and nicotinamide metabolism: 9, 10
- Vitamin B6 metabolism: 8, 6
- Valine, leucine and isoleucine biosynthesis: 8, 11
- Lysine biosynthesis: 8, 6
- Amino sugar and nucleotide sugar metabolism: 8, 7
- Peptidoglycan biosynthesis: 7, 4
- One carbon pool by folate: 7, 7
- Fatty Acid Degradation: 7, 75
- Glutathione metabolism: 6, 12
- Starch and sucrose metabolism: 6, 8
- Streptomycin biosynthesis: 6, 9
- Phenylalanine metabolism: 6, 20
- Pentose and glucuronate interconversions: 6, 6
- Cofactor and Prosthetic Group Biosynthesis: 5, 6
- beta-Alanine metabolism: 5, 54
- Thiamine metabolism: 5, 4
- Nitrogen metabolism: 5, 7
- Benzoate degradation: 4, 6
- Propanoate metabolism: 4, 4
- Sulfur metabolism: 4, 3
- Synthesis and degradation of ketone bodies: 4, 10
- Carotenoid biosynthesis: 3, 1
- D-Alanine metabolism: 3, 2
- D-Glutamine and D-glutamate metabolism: 3, 3
- Fructose and mannose metabolism: 3, 5
- Biotin metabolism: 3, 5
- Glycerolipid metabolism: 3, 23
- Cysteine Metabolism: 2, 4
- glycerol-3-phosphate to cytochrome bo oxidase electron transfer: 2, 1
- Transport, Vacuolar: 2, 1
- Inositol phosphate metabolism: 2, 2
- Methane metabolism: 2, 3
- Carbon fixation in photosynthetic organisms: 2, 2
- Butanoate metabolism: 2, 32
- superpathway of chorismate metabolism: 2, 1
- Lysine degradation: 2, 18
- Galactose metabolism: 2, 3
- Citric Acid Cycle: 2, 5
- adenosylcobalamin biosynthesis II (aerobic): 2, 3
- aerobic respiration I (cytochrome c): 2, 7
- long-chain fatty acid activation: 2, 30
- Valine, leucine, and isoleucine metabolism: 2, 14
- Lipid A-core biosynthesis (E. coli K-12): 2, 0
- superpathway of (Kdo)2-lipid A biosynthesis: 1, 1
- (aminomethyl)phosphonate degradation: 1, 1
- Tryptophan metabolism: 1, 1
- Purine and Pyrimidine Biosynthesis: 1, 1
- poly(ribitol phosphate) wall teichoic acid biosynthesis I (B. subtilis): 1, 1
- Cyanoamino acid metabolism: 1, 2
- Vitamin B12 metabolism: 1, 1
- catechol degradation to beta-ketoadipate: 1, 2
- superpathway of phospholipid biosynthesis I (bacteria): 1, 2
- Peptidoglycan Metabolism: 1, 1
- Ascorbate and aldarate metabolism: 1, 1
- Transport, periplasmatic: 1, 1
- 1,3-propanediol biosynthesis (engineered): 1, 1
- superoxide radicals degradation: 1, 2
- choline-O-sulfate degradation: 1, 2
- Oxidoreduction of electron transfer metabolites: 1, 15
- rubber biosynthesis: 1, 1
- Lipids: 1, 3
- formaldehyde oxidation II (glutathione-dependent): 1, 1
- ATP biosynthesis: 1, 6
- acetoin degradation: 1, 2
- pyruvate fermentation to hexanol (engineered): 1, 3
- Taurine and hypotaurine metabolism: 1, 6
- Methionine and cysteine metabolism: 1, 1
- L-valine degradation I: 1, 1
- Carbon fixation pathways in prokaryotes: 1, 5
- superpathway of cytosolic glycolysis (plants), pyruvate dehydrogenase and TCA cycle: 1, 3
- trehalose biosynthesis I: 1, 1
- Nucleotide Metabolism: 1, 1
- Aminobenzoate degradation: 1, 2
- superpathway of histidine, purine, and pyrimidine biosynthesis: 1, 1
- Transport, Outer Membrane Porin: 1, 3
- Respiration: 1, 1
- pentose phosphate pathway (oxidative branch) I: 1, 1
- beta-alanine biosynthesis II: 1, 1
- Fatty acid activation: 1, 30
- Fatty acid synthesis: 1, 0
- L-lysine biosynthesis I: 1, 0
- Teichoic acid biosynthesis: 1, 0
- Threonine and Lysine Metabolism: 1, 0
- Transport, extracellular: 1, 0

Biomass reaction GramNegativeBiomass auto biomass: 35.5403 H2O + 40.1102 ATP + 0.00309647 NAD + 0.00309647 NADP + 0.00309647 CoA + 0.00309647 FAD + 0.00309647 Pyridoxal phosphate + 0.00309647 S-Adenosyl-L-methionine + 0.219088 L-Glutamate + 0.00309647 Heme + 0.00309647 Mn2+ + 0.50987 Glycine + 0.00309647 Zn2+ + 0.427934 L-Alanine + 0.135407 GTP + 0.285438 L-Lysine + 0.200831 L-Aspartate + 0.00309647 GSH + 0.00309647 Sulfate + 0.246697 L-Arginine + 0.0841036 CTP + 0.219088 L-Glutamine + 0.179456 L-Serine + 0.00309647 TPP + 0.00309647 Cu2+ + 0.127801 L-Methionine + 0.0908319 UTP + 0.00309647 Ca2+ + 0.0472019 L-Tryptophan + 0.154519 L-Phenylalanine + 0.120677 L-Tyrosine + 0.0761465 L-Cysteine + 0.00309647 Tetrahydrofolate + 0.00309647 Cl- + 0.375389 L-Leucine + 0.0115973 dATP + 0.00309647 Putrescine + 0.0792636 L-Histidine + 0.184355 L-Proline + 0.200831 L-Asparagine + 0.00309647 Co2+ + 0.352233 L-Valine + 0.211073 L-Threonine + 0.00309647 Calomide + 0.00309647 10-Formyltetrahydrofolate + 0.00309647 K+ + 0.00309647 Riboflavin + 0.0204395 dGTP + 0.00309647 Mg + 0.00309647 Spermidine + 0.241799 L-Isoleucine + 0.00309647 5-Methyltetrahydrofolate + 0.0204395 dCTP + 0.0115973 TTP + 0.00309647 Siroheme + 0.0250106 Bactoprenyl diphosphate + 0.00309647 Fe2+ + 0.00309647 fe3 + 0.00309647 ACP + 0.00309647 2-Demethylmenaquinone 8 + 0.0250106 core oligosaccharide lipid A + 0.00309647 Menaquinone 8 + 0.010648 phosphatidylethanolamine dioctadecanoyl + 0.010648 Phosphatidylglycerol dioctadecanoyl + 0.00309647 Ubiquinone-8 + 0.0250106 Peptidoglycan polymer (n subunits) + 0.010648 Diisoheptadecanoylphosphatidylethanolamine + 0.010648 Dianteisoheptadecanoylphosphatidylethanolamine + 0.010648 Diisoheptadecanoylphosphatidylglycerol + 0.010648 Dianteisoheptadecanoylphosphatidylglycerol + 0.010648 Stearoylcardiolipin (B. subtilis) + 0.010648 Isoheptadecanoylcardiolipin (B. subtilis) + 0.010648 Anteisoheptadecanoylcardiolipin (B. subtilis) + Protein biosynthesis + DNA replication + RNA transcription => 40 ADP + 39.9969 Phosphate + 0.484592 PPi + 40 H+ + 0.00309647 Dimethylbenzimidazole + 0.00309647 Cobinamide + Biomass + 0.00309647 apo-ACP + 0.0250106 Peptidoglycan polymer (n-1 subunits)